Path2Models BMID000000140523: Styrene degradation
Organism: Corynebacterium diphtheriae (strain ATCC 27012 / C7 (beta))
3 reactions and 1 gene.
The model assigns no subsystems; reactions are grouped by the KEGG pathway of their KEGG reaction, so a group may be only a fragment of its pathway. Arrows are two-way because the pipeline did not curate directions.

1. acrylamide hydro-lyase (MNXR11690_i), EC 4.2.1.66, 4.2.1.84
   H2O + acrylonitrile ⇌ acrylamide  (intracellular)

2. R05551 (MNXR55043_i), EC 3.5.1.4, 3.5.1.49
   H2O + acrylamide ⇌ acrylate + NH4(+)  (intracellular)
   Genes: MetaCyc_GHGE_2280_MONOMER

3. Acrylonitrile aminohydrolase (MNXR9964_i), EC 3.5.5.1, 3.5.5.5, 3.5.5.7
   H(+) + 2 H2O + acrylonitrile ⇌ H(+) + acrylate + NH4(+)  (intracellular)